SRR9220596.asm1 (Gibbons-Lab/2021_microbiome_course_data): Alanine and Aspartate Metabolism
Organism: an organism or community that the file does not name
10 reactions and 19 genes.
The model file names no subsystems; reactions are grouped by the subsystem or pathway that their identifiers have in BiGG, VMH, KEGG or MetaCyc, so a group may be only a fragment of its pathway.

1. Alanine racemase, EC 5.1.1.1
   L-Alanine <-> D-Alanine  (cytosol)
   Genes: k141_183_134 or k141_46_49 or k141_62_53
   Rhea 20249, 20250; KEGG R00401; MetaNetX MNXR95693

2. D-Amino acid dehydrogenase, EC 1.4.99.1
   D-Alanine + FAD + H2O -> FADH2 + Ammonium + Pyruvate  (cytosol)
   Genes: k141_183_133
   MetaNetX MNXR97073

3. L-alanine transaminase, EC 2.6.1.2
   2-Oxoglutarate + L-Alanine <-> L-Glutamate + Pyruvate  (cytosol)
   Genes: k141_130_35 or k141_90_497 or k141_90_583
   Rhea 19453, 19454; KEGG R00258; MetaNetX MNXR95698

4. Aspartate transaminase, EC 2.6.1.1
   2-Oxoglutarate + L-Aspartate <-> L-Glutamate + Oxaloacetate  (cytosol)
   Genes: k141_0_168 or k141_130_35 or k141_133_8 or k141_232_96 or k141_46_50 or k141_90_497 or k141_90_583
   Rhea 21824, 21825; KEGG R00355; MetaNetX MNXR96079

5. L-asparaginase, EC 3.5.1.1, 3.5.1.38, 3.5.5.4
   L-Asparagine + H2O -> L-Aspartate + Ammonium  (periplasm)
   Genes: k141_0_21 or k141_62_47
   Rhea 21016, 21017; KEGG R00485; MetaNetX MNXR96056

6. L-asparaginase, EC 3.5.1.1, 3.5.1.38, 3.5.5.4
   L-Asparagine + H2O -> L-Aspartate + Ammonium  (cytosol)
   Genes: k141_0_21 or k141_232_241 or k141_236_127 or k141_62_47
   Rhea 21016, 21017; KEGG R00485; MetaNetX MNXR96056

7. Asparagine synthase (glutamine-hydrolysing), EC 6.3.5.4
   L-Aspartate + ATP + L-Glutamine + H2O -> AMP + L-Asparagine + L-Glutamate + H+ + Diphosphate  (cytosol)
   Genes: k141_130_97 or k141_236_127
   Rhea 12228, 12229; KEGG R00578; MetaNetX MNXR96059

8. Asparagine synthetase, EC 6.3.1.1, 6.3.5.4
   L-Aspartate + ATP + Ammonium -> AMP + L-Asparagine + H+ + Diphosphate  (cytosol)
   Genes: k141_130_97 or k141_62_47 or k141_6_12
   Rhea 11372, 11373; KEGG R00483; MetaNetX MNXR96060

9. L-aspartate oxidase, EC 1.4.3.16, 1.4.3.2
   L-Aspartate + H2O + O2 -> Hydrogen peroxide + Ammonium + Oxaloacetate  (cytosol)
   Genes: k141_236_14
   Rhea 19025, 19026; KEGG R00357; MetaNetX MNXR96088

10. L-aspartase, EC 4.3.1.1
   L-Aspartate -> Fumarate + Ammonium  (cytosol)
   Genes: k141_46_132
   Rhea 16601, 16602; KEGG R00490; MetaNetX MNXR96099